Organism: Helicobacter pullorum MIT 98-5489
Category: Metabolite Pathway / Metabolic
Propagated by homology from SMP0000943

## Description
The sulfur metabolism pathway starts in three possible ways. The first is the uptake of sulfate through an active transport reaction via a sulfate transport system containing an ATP-binding protein which hydrolyses ATP. Sulfate is converted by the sulfate adenylyltransferase enzymatic complex to adenosine phosphosulfate through the addition of adenine from a molecule of ATP, along with one phosphate group. Adenosine phosphosulfate is further converted to phoaphoadenosine phosphosulfate through an ATP hydrolysis and dehydrogenation reaction by the adenylyl-sulfate kinase. Phoaphoadenosine phosphosulfate is finally dehydrogenated and converted to sulfite by phosphoadenosine phosphosulfate reductase. This reaction requires magnesium, and adenosine 3',5'-diphosphate is the bi-product. A thioredoxin is also oxidized. Sulfite can also be produced from the dehydrogenation of cyanide along with the conversion of thiosulfate to thiocyanate by the thiosulfate sulfurtransferase enzymatic complex. Sulfite next undergoes a series of reactions that lead to the production of pyruvic acid, which is a precursor for pathways such as gluconeogenesis. The first reaction in this series is the conversion of sulfite to hydrogen sulfide through hygrogenation and the deoxygenation of sulfite to form a water molecule. The reaction is catalyzed by the sulfite reductase [NADPH] flavoprotein alpha and beta components. Siroheme, 4Fe-4S, flavin mononucleotide, and FAD function as cofactors or prosthetic groups. Hydrogen sulfide next undergoes dehydrogenation in a reversible reaction to form L-Cysteine and acetic acid, via the cysteine synthase complex and the coenzyme pyridoxal 5'-phosphate. L-Cysteine is dehydrogenated and converted to 2-aminoacrylic acid (a bronsted acid) and hydrogen sulfide(which may be reused) by a larger enzymatic complex composed of cysteine synthase A/B, protein malY, cystathionine-β-lyase, and tryptophanase, along with the coenzyme pyridoxal 5'-phosphate. 2-aminoacrylic acid isomerizes to 2-iminopropanoate, which along with a water molecule and a hydrogen ion is lastly converted to pyruvic acid and ammonium in a spontaneous fashion. The second possible initial starting point for sulfur metabolism is the import of taurine(an alternate sulfur source) into the cytoplasm via the taurine ABC transporter complex. Taurine, oxoglutaric acid, and oxygen are converted to sulfite by the alpha-ketoglutarate-dependent taurine dioxygenase. Carbon dioxide, succinic acid, and aminoacetaldehyde are bi-products of this reaction. Sulfite next enters pyruvic acid synthesis as already described. The third variant of sulfur metabolism starts with the import of an alkyl sulfate, in this case 1-butanesulfonate, into the cytoplasm via an aliphatic sulfonate ABC transporter complex which hydrolyses ATP. 1-butanesulfonate is dehydrogenated and along with oxygen is converted to sulfite and betaine aldehyde by the FMNH2-dependent alkanesulfonate monooxygenase enzyme. Water and flavin mononucleotide(which is used in a subsequent reaction as a prosthetic group) are also produced. Sulfite is next converted to pyruvic acid by the process already described.

Pathway: Sulfur Metabolism (Isethionate) (SMP0424269)